One subsystem of GCA_003697165.2 (dienerlab/2026_strain_course), a genome-scale metabolic model of an organism or community that the file does not name: 5 reactions and 5 genes.

1. protoheme ferro-lyase (protoporphyrin-forming), EC 4.98.1.1
   Fe2+ + Protoporphyrin <-> 2 H+ + Heme  (cytosol)
   Genes: CP033092_2_1374 or CP033092_2_2857 or CP033092_2_3326

2. Uroporphyrinogen-III carboxy-lyase, EC 4.1.1.37
   4 H+ + UroporphyrinogenIII -> 4 CO2 + CoproporphyrinogenIII  (cytosol)
   Genes: CP033092_2_4290
   KEGG R03197; MetaNetX MNXR105140

3. Coproporphyrinogen:oxygen oxidoreductase(decarboxylating), EC 1.3.3.3
   2 H+ + O2 + CoproporphyrinogenIII -> 2 H2O + 2 CO2 + ProtoporphyrinogenIX  (cytosol)
   Genes: CP033092_2_1369
   KEGG R03220; MetaNetX MNXR96880

4. coproporphyrinogen oxidase, EC 1.3.3.3
   2 H+ + 2 O2 + CoproporphyrinogenIII -> 2 CO2 + 2 H2O2 + ProtoporphyrinogenIX  (cytosol)
   Genes: CP033092_2_1369

5. Uroporphyrinogen I carboxy-lyase, EC 4.1.1.37
   4 H+ + UroporphyrinogenI -> 4 CO2 + CoproporphyrinogenI  (cytosol)
   Genes: CP033092_2_4290
   KEGG R04972; MetaNetX MNXR105141

Genes: CP033092_2_1374, CP033092_2_2857, CP033092_2_3326, CP033092_2_4290, CP033092_2_1369

Subsystem: heme b biosynthesis V (aerobic)